Arginine and proline metabolism in Bacillus cereus Rock3 44
Subsystem of AGORA2 Bacillus cereus Rock3 44, a genome-scale metabolic model of Bacillus cereus Rock3 44, version 2.01. It holds 34 reactions and 45 genes.

1. 5-deoxyadenosine nuclosidase (5DOAN)
   5-Deoxyadenosine + H2O => 5-deoxyribose + Adenine  (cytosol)

2. acetylornithine transaminase (ACOTA), EC 2.6.1.11
   N(2)-acetyl-L-ornithine + 2-Oxoglutarate <=> 2-acetamido-5-oxopentanoate + L-glutamate  (cytosol)
   Genes: BCERE0022_RS15915
   MetaNetX MNXR30610

3. glutamate 5-kinase (GLU5K), EC 2.7.2.11
   ATP + L-glutamate => ADP + L-Glutamate 5-phosphate  (cytosol)
   Genes: BCERE0022_RS09800
   MetaNetX MNXR32778

4. Glutamate-5-semialdehyde dehydrogenase, reversible (G5SDr), EC 1.2.1.41
   L-Glutamate 5-phosphate + H+ + NADPH <=> L-Glutamate 5-semialdehyde + NADP+ + phosphate  (cytosol)
   Genes: BCERE0022_RS09805
   MetaNetX MNXR2454

5. ornithine transacetylase (ORNTAC), EC 2.3.1.35
   N(2)-acetyl-L-ornithine + L-glutamate <=> N-acetyl-L-glutamate(2-) + Ornithine  (cytosol)
   Genes: BCERE0022_RS15905
   MetaNetX MNXR32051

6. acetylglutamate kinase (ACGK), EC 2.7.2.8
   N-acetyl-L-glutamate(2-) + ATP => N-acetyl-L-gamma-glutamyl phosphate(3-) + ADP  (cytosol)
   Genes: BCERE0022_RS15910
   MetaNetX MNXR382

7. ornithine cyclodeaminase (ORNCD), EC 4.3.1.12
   Ornithine => Ammonium + L-proline  (cytosol)
   Genes: BCERE0022_RS11800
   MetaNetX MNXR83536

8. L-ProlineNADP+ 5-oxidoreductase (P5CRyr), EC 1.5.1.2
   NADP+ + L-proline <=> 1-Pyrroline-5-carboxylate + 2 H+ + NADPH  (cytosol)
   Genes: (BCERE0022_RS12190 or BCERE0022_RS09795 or BCERE0022_RS16225 or BCERE0022_RS00855) or BCERE0022_RS17050
   MetaNetX MNXR7299

9. L-Proline,2-oxoglutarate:oxygen oxidoreductase (4-hydroxylating) (PAOOX), EC 1.14.11.2
   2-Oxoglutarate + O2 + L-proline => trans-4-hydroxy-L-proline + CO2 + Succinate  (cytosol)
   Genes: BCERE0022_RS04655 or BCERE0022_RS14195
   MetaNetX MNXR84019

10. trans-4-Hydroxy-L-proline 2-epimerase (4HPROI), EC 5.1.1.8
   trans-4-hydroxy-L-proline <=> cis-4-Hydroxy-D-proline  (cytosol)
   Genes: BCERE0022_RS03525
   MetaNetX MNXR85052

11. cis-4-Hydroxy-D-proline:oxygen oxidoreductase (deaminating) (4HPROOX), EC 1.4.3.3
   cis-4-Hydroxy-D-proline + O2 => 1-Pyrroline-4-hydroxy-2-carboxylate + Hydrogen peroxide + H+  (cytosol)
   Genes: BCERE0022_RS03530
   MetaNetX MNXR5468

12. 1-Pyrroline-4-hydroxy-2-carboxylate aminohydrolase (decyclizing) (1P4H2CBXLAH), EC 3.5.4.22
   1-Pyrroline-4-hydroxy-2-carboxylate + H2O + H+ <=> 2,5-Dioxopentanoate + Ammonium  (cytosol)
   Genes: BCERE0022_RS19185
   MetaNetX MNXR93752

13. Proline dehydrogenase (trans-4-Hydroxy-L-proline) (PROD3), EC 1.5.99.8
   trans-4-hydroxy-L-proline + FAD <=> L-1-Pyrroline-3-hydroxy-5-carboxylate + FADH2 + H+  (cytosol)
   Genes: BCERE0022_RS20195
   MetaNetX MNXR85051

14. L-ProlineNAD+ 5-Oxidoreductase (PRO1x), EC 1.5.1.2, 1.5.99.8
   NAD+ + L-proline => 1-Pyrroline-5-carboxylate + 2 H+ + NADH  (cytosol)
   Genes: BCERE0022_RS12190 or BCERE0022_RS09795 or BCERE0022_RS16225 or BCERE0022_RS00855
   Rhea 14108; KEGG R01248; MetaNetX MNXR102303

15. Proline Dehydrogenase (PROD2), EC 1.5.-.-, 1.5.99.8
   FAD + L-proline => 1-Pyrroline-5-carboxylate + FADH2 + H+  (cytosol)
   Genes: BCERE0022_RS20195
   KEGG R10507; MetaNetX MNXR103187

16. ornithine transaminase (ORNTA), EC 2.6.1.13
   2-Oxoglutarate + Ornithine => L-Glutamate 5-semialdehyde + L-glutamate  (cytosol)
   Genes: BCERE0022_RS04710
   MetaNetX MNXR32050

17. Adenosylmethionine Decarboxylase (ADMDC), EC 4.1.1.50
   S-Adenosyl-L-methionine + H+ => S-Adenosylmethioninamine + CO2  (cytosol)
   Genes: BCERE0022_RS10535 or (BCERE0022_RS18055 or BCERE0022_RS20970)
   Rhea 15984; KEGG R00178; MetaNetX MNXR95455

18. allophanate hydrolase (ALPHNH), EC 3.5.1.54
   Allophanate + H2O + 3 H+ => 2 CO2 + 2 Ammonium  (cytosol)
   Genes: BCERE0022_RS11980 and BCERE0022_RS11985
   MetaNetX MNXR81667

19. amidase (AMID), EC 3.5.1.4
   4-Guanidinobutanamide + H2O => 4-Guanidinobutanoate + Ammonium  (cytosol)
   Genes: BCERE0022_RS15750
   MetaNetX MNXR81677

20. amidase (AMID2), EC 3.5.1.4
   H2O + 2-Phenylacetamide => Ammonium + phenylacetate  (cytosol)
   Genes: BCERE0022_RS15750
   MetaNetX MNXR81678

21. amidase (AMID4), EC 3.5.1.4
   Acetamide + H2O => Acetate + Ammonium  (cytosol)
   Genes: BCERE0022_RS15750
   MetaNetX MNXR81680

22. amidase (AMID5), EC 3.5.1.4
   Acrylamide + H2O => acrylate + Ammonium  (cytosol)
   Genes: BCERE0022_RS15750
   MetaNetX MNXR81681

23. Arginine deiminase (ARGDA), EC 3.5.3.6
   L-arginine + H2O => L-citrulline + Ammonium  (cytosol)
   Genes: BCERE0022_RS01700
   MetaNetX MNXR81722

24. arginine decarboxylase (ARGDC), EC 4.1.1.19
   L-arginine + H+ => agmatinium(2+) + CO2  (cytosol)
   Genes: BCERE0022_RS14965 or BCERE0022_RS14180
   MetaNetX MNXR778

25. agmatinase (AGMT), EC 3.5.3.11
   agmatinium(2+) + H2O => Putrescine + Urea  (cytosol)
   Genes: BCERE0022_RS21670
   MetaNetX MNXR558

26. Putrescine Transaminase (PTRCTA), EC 2.6.1.29
   2-Oxoglutarate + Putrescine => 4-Aminobutanal + L-glutamate  (cytosol)
   Genes: BCERE0022_RS26565
   MetaNetX MNXR32288

27. Carbamate kinase (CBMKr), EC 2.7.2.2
   ATP + CO2 + Ammonium <=> ADP + Carbamoyl phosphate + 2 H+  (cytosol)
   Genes: BCERE0022_RS01715
   MetaNetX MNXR81878

28. L-Erythro-4-Hydroxyglutamate:2-Oxoglutarate Aminotransferase (EHGLAT), EC 2.6.1.1
   2-Oxoglutarate + erythro-4-hydroxy-L-glutamate(1-) => 4-hydroxy-2-oxoglutarate(2-) + L-glutamate  (cytosol)
   Genes: BCERE0022_RS11855 or BCERE0022_RS08105 or BCERE0022_RS03835 or BCERE0022_RS14175 or BCERE0022_RS06425
   MetaNetX MNXR33771

29. methylthioadenosine nucleosidase (MTAN), EC 3.2.2.16
   5-Methylthioadenosine + H2O => 5-Methylthio-D-ribose + Adenine  (cytosol)
   Genes: (BCERE0022_RS10280 or BCERE0022_RS12450 or BCERE0022_RS10165 or BCERE0022_RS17180) and (BCERE0022_RS10165 or BCERE0022_RS12450 or BCERE0022_RS10280 or BCERE0022_RS17180)
   MetaNetX MNXR3638

30. 5-methylthioribose kinase (MTRK), EC 2.7.1.100
   5-Methylthio-D-ribose + ATP => 5-Methylthio-5-deoxy-D-ribose 1-phosphate + ADP + H+  (cytosol)
   Genes: BCERE0022_RS01570 or BCERE0022_RS15755
   MetaNetX MNXR3651

31. 5-Methylthioribose-1-Phosphate Isomerase (MTRI), EC 5.3.1.23
   5-Methylthio-5-deoxy-D-ribose 1-phosphate <=> 5-Methylthio-5-deoxy-D-ribulose 1-phosphate  (cytosol)
   Genes: BCERE0022_RS01575 or BCERE0022_RS15760
   Rhea 19992; KEGG R04420; MetaNetX MNXR101759

32. 5-Methylthio-5-Deoxy-D-Ribulose 1-Phosphate Dehydratase (MDRPD), EC 4.2.1.109
   5-Methylthio-5-deoxy-D-ribulose 1-phosphate => 2,3-diketo-5-methylthio-1-phosphopentane + H2O  (cytosol)
   Genes: BCERE0022_RS15730
   Rhea 15552; KEGG R07392; MetaNetX MNXR101445

33. Nitric Oxide Synthase (Intermediate Forming) (NOS1), EC 1.14.13.39
   L-arginine + H+ + NADPH + O2 => H2O + NADP+ + N-(omega)-Hydroxyarginine  (cytosol)
   Genes: BCERE0022_RS21970
   MetaNetX MNXR102006

34. N-(omega)-Hydroxyarginine,NADPH:oxygen oxidoreductase (nitric-oxide-forming) (NWHARGOX), EC 1.14.13.165
   NADPH + 2 N-(omega)-Hydroxyarginine + 2 O2 => 2 L-citrulline + 2 H2O + H+ + NADP+ + 2 Nitric oxide  (cytosol)
   Genes: BCERE0022_RS21970
   MetaNetX MNXR79457

Genes: BCERE0022_RS19185, BCERE0022_RS03525, BCERE0022_RS03530, BCERE0022_RS15910, BCERE0022_RS15915, BCERE0022_RS10535, BCERE0022_RS18055, BCERE0022_RS20970, BCERE0022_RS21670, BCERE0022_RS11980, BCERE0022_RS11985, BCERE0022_RS15750, BCERE0022_RS01700, BCERE0022_RS14965, BCERE0022_RS14180, BCERE0022_RS01715, BCERE0022_RS11855, BCERE0022_RS08105, BCERE0022_RS03835, BCERE0022_RS14175, BCERE0022_RS06425, BCERE0022_RS09805, BCERE0022_RS09800, BCERE0022_RS15730, BCERE0022_RS10280, BCERE0022_RS12450, BCERE0022_RS10165, BCERE0022_RS17180, BCERE0022_RS01575, BCERE0022_RS15760, BCERE0022_RS01570, BCERE0022_RS15755, BCERE0022_RS21970, BCERE0022_RS11800, BCERE0022_RS04710, BCERE0022_RS15905, BCERE0022_RS12190, BCERE0022_RS09795, BCERE0022_RS16225, BCERE0022_RS00855, BCERE0022_RS17050, BCERE0022_RS04655, BCERE0022_RS14195, BCERE0022_RS20195, BCERE0022_RS26565